Intracellular demand in Pseudomonas putida KT2440
Subsystem of IJN1463EXP_duplicated (brsynth/damn_library), a genome-scale metabolic model of Pseudomonas putida KT2440. It holds 31 reactions.
The model file names no subsystems; reactions are grouped by the subsystem or pathway that their identifiers have in BiGG, VMH, KEGG or MetaCyc, so a group may be only a fragment of its pathway.

Boundary reactions, cytosol, leaves the system: 5'-deoxyribose; S-Adenosyl-4-methylthio-2-oxobutanoate; C100 Medium chain length aliphatic Polyhydroxyalkanote; C100 Medium chain length phenyl Polyhydroxyalkanoate; C101 Medium chain length aliphatic Polyhydroxyalkanote; C120 Medium chain length Polyhydroxyalkanoate; C121 Medium chain length Polylydroxyalkanoate; C121d5 Medium chain length Polyhydroxyalkanoate; C140 Medium chain length Polylydroxyalkanoate; C141 Medium chain length Polyhydroxyalkanoate; C141 Medium chain length Polyhydroxyalkanoate cis 5; C142 Medium chain length Polyhydroxyalkanoate; C40 Medium chain length aliphatic Polyhydroxyalcanoate; C40 Medium chain length acetylthio Polyhydroxyalkanoate; C40 Medium chain length phenyl Polyhydroxyalkanoate; C50 Medium chain length aliphatic Polyhydroxyalkanoate; C50 Medium chaing length phenyl Polyhydroxyalkanoate; C60 Medium chain length aliphatic Polyhydroxyalkanoate; C60 Medium chain length acetylthio Polyhydroxyalkanoate; C60 Medium chaing length phenyl Polyhydroxyalkanoate; C70 Medium chain length aliphatic Polyhydroxyalkanoate; C70 Medium chain length phenyl Polyhydroxyalkanoate; C80 Medium chain length aliphatic Polyhydroxyalkanoate; C80 Medium chain length phenyl Polyhydroxyalkanoate; C90 Medium chain length aliphatic Polyhydroxyalkanoate; C90 Medium chain length phenyl Polyhydroxyalkanoate; N-acetylmuramate 6-phosphate; Polyphosphate 50; N-Acetyl-D-glucosamine; 1,2-Dioxopropanoic acid; Tripeptide derivated from pqq biosynthesis.